One subsystem of EMBL GEMs Klebsiella oxytoca CAV1374, a genome-scale metabolic model of Klebsiella oxytoca CAV1374: 22 reactions and 35 genes.
The model file names no subsystems; reactions are grouped by the subsystem or pathway that their identifiers have in BiGG, VMH, KEGG or MetaCyc, so a group may be only a fragment of its pathway.

reaction | equation | compartment | EC | gene rule | PMID
3-deoxy-D-arabino-heptulosonate 7-phosphate synthetase | D-Erythrose 4-phosphate + H2O + Phosphoenolpyruvate -> 2-Dehydro-3-deoxy-D-arabino-heptonate 7-phosphate + Phosphate | cytosol | 2.5.1.54 | WP_014226435.1 or WP_014228462.1 or WP_032749898.1 or WP_071846099.1 | -
3-dehydroquinate synthase | 2-Dehydro-3-deoxy-D-arabino-heptonate 7-phosphate -> 3-Dehydroquinate + Phosphate | cytosol | 4.2.3.4 | WP_004854923.1 or WP_047722809.1 | -
3-dehydroquinate dehydratase, irreversible | 3-Dehydroquinate -> 3-Dehydroshikimate + H2O | cytosol | 4.2.1.10 | WP_014837399.1 or WP_047722638.1 | -
Shikimate dehydrogenase | 3-Dehydroshikimate + H+ + NADPH <-> NADP+ + Shikimate | cytosol | 1.1.1.282 | EL226_RS24505 or WP_014227028.1 or WP_047722742.1 or WP_077254493.1 | -
Shikimate kinase | ATP + Shikimate -> ADP + H+ + Shikimate 5-phosphate | cytosol | 2.7.1.71 | aroK or WP_004848163.1 or WP_047722809.1 | -
3-phosphoshikimate 1-carboxyvinyltransferase | Phosphoenolpyruvate + Shikimate 5-phosphate <-> 5-O-(1-Carboxyvinyl)-3-phosphoshikimate + Phosphate | cytosol | 2.5.1.19 | WP_004849473.1 | -
Chorismate synthase | 5-O-(1-Carboxyvinyl)-3-phosphoshikimate -> Chorismate + Phosphate | cytosol | 4.2.3.5 | WP_014230282.1 | -
Anthranilate synthase | Chorismate + L-Glutamine -> Anthranilate + L-Glutamate + H+ + Pyruvate | cytosol | 4.1.3.27 | WP_004850135.1 and WP_032749461.1 | -
Anthranilate phosphoribosyltransferase | Anthranilate + 5-Phospho-alpha-D-ribose 1-diphosphate -> Diphosphate + N-(5-Phospho-D-ribosyl)anthranilate | cytosol | 2.4.2.18 | WP_004850135.1 or WP_047724222.1 | -
Phosphoribosylanthranilate isomerase (irreversible) | N-(5-Phospho-D-ribosyl)anthranilate -> 1-(2-Carboxyphenylamino)-1-deoxy-D-ribulose 5-phosphate | cytosol | 5.3.1.24 | WP_025106981.1 | -
Indole-3-glycerol-phosphate synthase | 1-(2-Carboxyphenylamino)-1-deoxy-D-ribulose 5-phosphate + H+ -> C'-(3-Indolyl)-glycerol 3-phosphate + CO2 + H2O | cytosol | 4.1.1.48 | WP_025106981.1 | -
Tryptophan synthase (indoleglycerol phosphate) | C'-(3-Indolyl)-glycerol 3-phosphate + L-Serine -> Glyceraldehyde 3-phosphate + H2O + L-Tryptophan | cytosol | 4.2.1.20 | WP_032749462.1 and WP_032749463.1 | -
Tryptophanase (L-tryptophan) | H2O + L-Tryptophan <-> Indole + Ammonium + Pyruvate | cytosol | 4.1.99.1 | WP_004128455.1 | -
Tryptophan synthase (indole) | Indole + L-Serine -> H2O + L-Tryptophan | cytosol | 4.2.1.20 | WP_032749462.1 and WP_032749463.1 | -
Tryptophan synthase (indoleglycerol phosphate) | C'-(3-Indolyl)-glycerol 3-phosphate -> Glyceraldehyde 3-phosphate + Indole | cytosol | 4.2.1.20 | WP_032749462.1 and WP_032749463.1 | -
Phenylalanine transaminase | 2-Oxoglutarate + L-Phenylalanine <-> L-Glutamate + Phenylpyruvate | cytosol | 2.6.1.9 | WP_004097473.1 or WP_004850592.1 or WP_009653304.1 or WP_014837999.1 or WP_032747494.1 or WP_032749303.1 or WP_047722908.1 or WP_047724254.1 | -
Tyrosine transaminase | 2-Oxoglutarate + L-Tyrosine <-> 3-(4-Hydroxyphenyl)pyruvate + L-Glutamate | cytosol | 2.6.1.1, 2.6.1.5, 2.6.1.57 | WP_004850592.1 or WP_009653304.1 or WP_014837999.1 or WP_032747494.1 or WP_032749303.1 or WP_047724254.1 | -
Chorismate mutase | Chorismate -> Prephenate | cytosol | 5.4.99.5 | WP_004853306.1 or WP_014226434.1 | -
Prephenate dehydrogenase | NAD+ + Prephenate -> 3-(4-Hydroxyphenyl)pyruvate + CO2 + NADH | cytosol | 1.3.1.12 | WP_014226434.1 | -
Prephenate dehydratase | H+ + Prephenate -> CO2 + H2O + Phenylpyruvate | cytosol | 4.2.1.91 | WP_004853306.1 | -
Indole 3 pyruvate decarboxylase | H+ + Indolepyruvate <-> CO2 + Indole 3 acetaldehyde | cytosol | 4.1.1.74 | WP_046877197.1 | -
Phospho-L-tyrosine phosphatase (periplasmic) | H2O + Phosphotyrosine -> Phosphate + L-Tyrosine | periplasm | - | WP_004097791.1 | -

Subsystem: Tyrosine, Tryptophan, and Phenylalanine Metabolism